fatty acid biosynthesis initiation I in an organism or community that the file does not name
Subsystem of L_lactis_3A (DriesClose/Validation-PaRMMoSaHN), a genome-scale metabolic model of an organism or community that the file does not name. It holds 12 reactions and 6 genes.

reaction | equation | compartment | EC | gene rule | PMID
rxn05321_c0: Acetyl-CoA carbon-dioxide ligase | Acetyl-CoA + carboxybiotin -> Malonyl-CoA + BIOT | cytosol | 2.1.3.15 | EABAIN_04220 and EABAIN_04225 | -
rxn05465_c0: Malonyl-CoA:[acyl-carrier-protein] S-malonyltransferase | Malonyl-CoA + ACP -> CoA + Malonyl-acyl-carrierprotein- | cytosol | 2.3.1.86 | EABAIN_03965 or EABAIN_04190 | -
rxn05343_c0: Octanoyl-[acyl-carrier protein]:malonyl-[acyl-carrier-protein] C-acyltransferase (decarboxylating) | H+ + Octanoyl-ACP + Malonyl-acyl-carrierprotein- -> CO2 + 3-oxodecanoyl-acp + ACP | cytosol | 2.3.1.180 | EABAIN_03965 or EABAIN_04180 or EABAIN_04200 | -
rxn05349_c0: acetyl-CoA:[acyl-carrier-protein] S-acetyltransferase | Acetyl-CoA + ACP <-> CoA + Acetyl-ACP | cytosol | 2.3.1.180 | EABAIN_03965 or EABAIN_04180 | -
rxn05347_c0: Acyl-[acyl-carrier-protein]:malonyl-[acyl-carrier-protein] C-acyltransferase (decarboxylating) | H+ + Malonyl-acyl-carrierprotein- + Acetyl-ACP -> CO2 + Acetoacetyl-ACP + ACP | cytosol | 2.3.1.180 | EABAIN_03965 or EABAIN_04180 or EABAIN_04200 | -
rxn05344_c0: Tetradecanoyl-[acyl-carrier protein]:malonyl-[acyl-carrier-protein] C-acyltransferase (decarboxylating) | H+ + Myristoyl-ACP + Malonyl-acyl-carrierprotein- -> CO2 + 3-oxohexadecanoyl-acp + ACP | cytosol | 2.3.1.180 | EABAIN_03965 or EABAIN_04180 or EABAIN_04200 | -
rxn05345_c0: dodecanoyl-[acyl-carrier-protein]:malonyl-[acyl-carrier-protein] C-acyltransferase (decarboxylating) | H+ + Dodecanoyl-ACP + Malonyl-acyl-carrierprotein- -> CO2 + 3-oxotetradecanoyl-acp + ACP | cytosol | 2.3.1.180 | EABAIN_03965 or EABAIN_04180 or EABAIN_04200 | -
rxn05346_c0: butyryl-[acyl-carrier protein]:malonyl-[acyl-carrier-protein] C-acyltransferase (decarboxylating) | H+ + Butyryl-ACP + Malonyl-acyl-carrierprotein- -> CO2 + 3-Oxohexanoyl-[acp] + ACP | cytosol | 2.3.1.180 | EABAIN_03965 or EABAIN_04180 or EABAIN_04200 | -
rxn05348_c0: Decanoyl-[acyl-carrier protein]:malonyl-[acyl-carrier-protein] C-acyltransferase (decarboxylating) | H+ + Decanoyl-ACP + Malonyl-acyl-carrierprotein- -> CO2 + 3-oxododecanoyl-acp + ACP | cytosol | 2.3.1.180 | EABAIN_03965 or EABAIN_04180 or EABAIN_04200 | -
rxn05350_c0: hexanoyl-[acyl-carrier protein]:malonyl-[acyl-carrier-protein] C-acyltransferase (decarboxylating) | H+ + Hexanoyl-ACP + Malonyl-acyl-carrierprotein- -> CO2 + 3-oxooctanoyl-acp + ACP | cytosol | 2.3.1.180 | EABAIN_03965 or EABAIN_04180 or EABAIN_04200 | -
rxn08766_c0: beta-ketoacyl-ACP synthase (2) | H+ + Acetyl-CoA + Malonyl-acyl-carrierprotein- -> CO2 + CoA + Acetoacetyl-ACP | cytosol | 2.3.1.180 | EABAIN_04180 | -
rxn06673_c0: Acetyl-CoA:carbon-dioxide ligase (ADP-forming) | Acetyl-CoA + Carboxybiotin-carboxyl-carrier protein -> Malonyl-CoA + Holo-[carboxylase] | cytosol | 2.1.3.15 | EABAIN_04220 and EABAIN_04225 | -

Genes: EABAIN_04220, EABAIN_04225, EABAIN_03965, EABAIN_04180, EABAIN_04200, EABAIN_04190